One subsystem of model_PKT_Acetone_iML1515 (anicetdji/metabolic-modelling), a genome-scale metabolic model of Escherichia coli str. K-12 substr. MG1655: 8 reactions and 2 genes.
The model file names no subsystems; reactions are grouped by the subsystem or pathway that their identifiers have in BiGG, VMH, KEGG or MetaCyc, so a group may be only a fragment of its pathway.

1. NADH hydratase
   H2O + Nicotinamide adenine dinucleotide - reduced => (R)-NADHX  (cytosol)
   Genes: gapA (can also be spontaneous)

2. NADHX epimerase
   Adenosine 5'-(3-{5-[(2S)-5-carbamoyl-2-hydroxy-3,4-dihydropyridin-1-yl]-5-deoxy-?-D-ribofuranosyl} dihydrogen diphosphate) <=> (R)-NADHX  (cytosol)
   Genes: nnr

3. NADH hydratase
   H2O + Nicotinamide adenine dinucleotide - reduced => Adenosine 5'-(3-{5-[(2S)-5-carbamoyl-2-hydroxy-3,4-dihydropyridin-1-yl]-5-deoxy-?-D-ribofuranosyl} dihydrogen diphosphate)  (cytosol)
   Genes: gapA (can also be spontaneous)

4. NADHX dehydratase
   ADP + Adenosine 5'-(3-{5-[(2S)-5-carbamoyl-2-hydroxy-3,4-dihydropyridin-1-yl]-5-deoxy-?-D-ribofuranosyl} dihydrogen diphosphate) => AMP + H+ + Nicotinamide adenine dinucleotide - reduced + Phosphate  (cytosol)
   Genes: nnr

5. NADPH hydratase
   H2O + Nicotinamide adenine dinucleotide phosphate - reduced => (R)-NADPHX  (cytosol)
   Genes: gapA (can also be spontaneous)

6. NADPHX epimerase
   (R)-NADPHX <=> (S)-NADPHX  (cytosol)
   Genes: nnr

7. NADPHX dehydratase
   ADP + (S)-NADPHX => AMP + H+ + Nicotinamide adenine dinucleotide phosphate - reduced + Phosphate  (cytosol)
   Genes: nnr

8. NADPH hydratase
   H2O + Nicotinamide adenine dinucleotide phosphate - reduced => (S)-NADPHX  (cytosol)
   Genes: gapA (can also be spontaneous)

Genes: gapA, nnr

Subsystem: Metabolite Repair